Glutathione metabolism in Staphylococcus aureus subsp aureus H29
Subsystem of AGORA2 Staphylococcus aureus subsp aureus H29, a genome-scale metabolic model of Staphylococcus aureus subsp aureus H29, version 2.01. It holds 6 reactions and 4 genes.

reaction | equation | compartment | EC | gene rule | PMID
5GLUP5T1: (5-Glutamyl)-peptide:amino-acid 5-glutamyltransferase | L-3-Cyanoalanine + L-glutamate + proton <-> gamma-Glutamyl-beta-cyanoalanine + Water | cytosol | 2.3.2.2 | D835_RS0112420 | -
5GLUP5T2: (5-Glutamyl)-peptide:amino-acid 5-glutamyltransferase | L-3-Cyanoalanine + L-glutamate + 2 proton -> gamma-Glutamyl-3-aminopropiononitrile + Carbon dioxide + Water | cytosol | 2.3.2.2 | D835_RS0112420 | -
AMPTASECG: Alanyl Aminopeptidase (Cys-Gly) | L-cysteinylglycine + Water -> L-cysteine + Glycine | cytosol | 3.4.11.1, 3.4.11.2, 3.4.11.23, 3.4.13.-, 3.4.13.18 | D835_RS0101605 or D835_RS0114775 or D835_RS0114340 | -
GLUCYS: Gamma-Glutamylcysteine Synthetase | ATP + L-cysteine + L-glutamate -> ADP + gamma-L-Glutamyl-L-cysteine + proton + hydrogenphosphate | cytosol | 6.3.2.2 | - | -
GTHS: Glutathione Synthetase | ATP + gamma-L-Glutamyl-L-cysteine + Glycine -> ADP + Reduced glutathione + proton + hydrogenphosphate | cytosol | 6.3.2.3 | - | -
GGTA: Gamma-glutamyltransferase | L-cysteinylglycine + L-glutamate -> Reduced glutathione + Water | cytosol | 2.3.2.2 | D835_RS0112420 | -